bin1 (pavan-kumar-s/community_modelling): aspirin triggered resolvin D biosynthesis
Organism: an organism or community that the file does not name
25 reactions and 2 genes.

reaction | equation | compartment | EC | gene rule | PMID
rxn05965_c0: Phosphatidylcholine 2-acylhydrolase | H2O + Lecithin <=> H+ + Carboxylic acid + 2-Lysolecithin | cytosol | 3.1.1.4 | NODE_32_56561_57385 or NODE_43_31233_30364 | -
rxn07256_c0: Plasmenylethanolamine 2-acylhydrolase | H2O + Plasmenylethanolamine <=> H+ + Carboxylic acid + 1-Alkenylglycerophosphoethanolamine | cytosol | 3.1.1.4 | NODE_32_56561_57385 or NODE_43_31233_30364 | -
rxn07264_c0: Plasmanylcholine 2-acylhydrolase | H2O + 1-Radyl-2-acyl-sn-glycero-3-phosphocholine <=> H+ + Carboxylic acid + 1-Alkyl-sn-glycero-3-phosphocholine | cytosol | 3.1.1.4 | NODE_32_56561_57385 or NODE_43_31233_30364 | -
rxn11977_c0: Plasmenylcholine 2-acylhydrolase | H2O + Plasmenylcholine <=> H+ + Carboxylic acid + 1-Alkenylglycerophosphocholine | cytosol | 3.1.1.4 | NODE_32_56561_57385 or NODE_43_31233_30364 | -
rxn06312_c0: Plasmenylcholine 2-acylhydrolase | H2O + Plasmenylcholine <=> H+ + 1-Alkenylglycerophosphocholine + Alkanate | cytosol | 3.1.1.4 | NODE_32_56561_57385 or NODE_43_31233_30364 | -
rxn09144_c0: Phospholipase A2 (phosphatidate, n-C12:0) (periplasm) | H2O + 1,2-didodecanoyl-sn-glycerol 3-phosphate => 2 H+ + ddca + 1-dodecanoyl-sn-glycerol 3-phosphate | cytosol | 3.1.1.4 | NODE_32_56561_57385 or NODE_43_31233_30364 | -
rxn09145_c0: Phospholipase A2 (phosphatidate, n-C14:0) (periplasm) | H2O + 1,2-ditetradecanoyl-sn-glycerol 3-phosphate => 2 H+ + Myristic acid + 1-tetradecanoyl-sn-glycerol 3-phosphate | cytosol | 3.1.1.4 | NODE_32_56561_57385 or NODE_43_31233_30364 | -
rxn09146_c0: Phospholipase A2 (phosphatidate, n-C14:1) (periplasm) | H2O + 1,2-ditetradec-7-enoyl-sn-glycerol 3-phosphate => H+ + 1-tetradec-7-enoyl-sn-glycerol 3-phosphate + tetradecenoate | cytosol | 3.1.1.4 | NODE_32_56561_57385 or NODE_43_31233_30364 | -
rxn09147_c0: Phospholipase A2 (phosphatidate, n-C16:0) (periplasm) | H2O + 1,2-dihexadecanoyl-sn-glycerol 3-phosphate => H+ + Palmitate + 1-hexadecanoyl-sn-glycerol 3-phosphate | cytosol | 3.1.1.4 | NODE_32_56561_57385 or NODE_43_31233_30364 | -
rxn09148_c0: Phospholipase A2 (phosphatidate, n-C16:1) (periplasm) | H2O + 1,2-dihexadec-9-enoyl-sn-glycerol 3-phosphate => H+ + 1-hexadec-9-enoyl-sn-glycerol 3-phosphate + hexadecenoate | cytosol | 3.1.1.4 | NODE_32_56561_57385 or NODE_43_31233_30364 | -
rxn09149_c0: Phospholipase A2 (phosphatidate, n-C18:0) (periplasm) | H2O + 1,2-dioctadecanoyl-sn-glycerol 3-phosphate => 2 H+ + 1-octadecanoyl-sn-glycerol 3-phosphate + ocdca | cytosol | 3.1.1.4 | NODE_32_56561_57385 or NODE_43_31233_30364 | -
rxn09150_c0: Phospholipase A2 (phosphatidate, n-C18:1) (periplasm) | H2O + 1,2-dioctadec-11-enoyl-sn-glycerol 3-phosphate => H+ + 1-octadec-11-enoyl-sn-glycerol 3-phosphate + octadecenoate | cytosol | 3.1.1.4 | NODE_32_56561_57385 or NODE_43_31233_30364 | -
rxn09151_c0: Phospholipase A2 (phosphatidylethanolamine, n-C12:0) (periplasm) | H2O + phosphatidylethanolamine didodecanoyl => H+ + ddca + 1-Acyl-sn-glycero-3-phosphoethanolamine dodecanoyl | cytosol | 3.1.1.4 | NODE_32_56561_57385 or NODE_43_31233_30364 | -
rxn09152_c0: Phospholipase A2 (phosphatidylethanolamine, n-C14:0) (periplasm) | H2O + phosphatidylethanolamine ditetradecanoyl => H+ + Myristic acid + 1-Acyl-sn-glycero-3-phosphoethanolamine tetradecanoyl | cytosol | 3.1.1.4 | NODE_32_56561_57385 or NODE_43_31233_30364 | -
rxn09153_c0: Phospholipase A2 (phosphatidylethanolamine, n-C14:1) (periplasm) | H2O + phosphatidylethanolamine ditetradec-7-enoyl => H+ + tetradecenoate + 1-Acyl-sn-glycero-3-phosphoethanolamine tetradec-7-enoyl | cytosol | 3.1.1.4 | NODE_32_56561_57385 or NODE_43_31233_30364 | -
rxn09154_c0: Phospholipase A2 (phosphatidylethanolamine, n-C16:0) (periplasm) | H2O + phosphatidylethanolamine dihexadecanoyl => H+ + Palmitate + 1-Acyl-sn-glycero-3-phosphoethanolamine hexadecanoyl | cytosol | 3.1.1.4 | NODE_32_56561_57385 or NODE_43_31233_30364 | -
rxn09155_c0: Phospholipase A2 (phosphatidylethanolamine, n-C16:1) (periplasm) | H2O + phosphatidylethanolamine dihexadec-9enoyl => H+ + hexadecenoate + 1-Acyl-sn-glycero-3-phosphoethanolamine hexadec-9-enoyl | cytosol | 3.1.1.4 | NODE_32_56561_57385 or NODE_43_31233_30364 | -
rxn09157_c0: Phospholipase A2 (phosphatidylethanolamine, n-C18:1) (periplasm) | H2O + phosphatidylethanolamine dioctadec-11-enoyl => H+ + octadecenoate + L-2-Lysophosphatidylethanolamine | cytosol | 3.1.1.4 | NODE_32_56561_57385 or NODE_43_31233_30364 | -
rxn09158_c0: Phospholipase A2 (phosphatidylglycerol, n-C12:0) (periplasm) | H2O + Phosphatidylglycerol didodecanoyl => H+ + ddca + 1-Acyl-sn-glycero-3-phosphoglycerol dodecanoyl | cytosol | 3.1.1.4 | NODE_32_56561_57385 or NODE_43_31233_30364 | -
rxn09159_c0: Phospholipase A2 (phosphatidylglycerol, n-C14:0) (periplasm) | H2O + Phosphatidylglycerol ditetradecanoyl => H+ + Myristic acid + 1-Acyl-sn-glycero-3-phosphoglycerol tetradecanoyl | cytosol | 3.1.1.4 | NODE_32_56561_57385 or NODE_43_31233_30364 | -
rxn09160_c0: Phospholipase A2 (phosphatidylglycerol, n-C14:1) (periplasm) | H2O + Phosphatidylglycerol ditetradec-7-enoyl => H+ + tetradecenoate + 1-Acyl-sn-glycero-3-phosphoglycerol tetradec-7-enoyl | cytosol | 3.1.1.4 | NODE_32_56561_57385 or NODE_43_31233_30364 | -
rxn09161_c0: Phospholipase A2 (phosphatidylglycerol, n-C16:0) (periplasm) | H2O + Phosphatidylglycerol dihexadecanoyl => H+ + Palmitate + 1-Acyl-sn-glycero-3-phosphoglycerol hexadecanoyl | cytosol | 3.1.1.4 | NODE_32_56561_57385 or NODE_43_31233_30364 | -
rxn09162_c0: Phospholipase A2 (phosphatidylglycerol, n-C16:1) (periplasm) | H2O + Phosphatidylglycerol dihexadec-9-enoyl => H+ + hexadecenoate + 1-Acyl-sn-glycero-3-phosphoglycerol hexadec-9-enoyl | cytosol | 3.1.1.4 | NODE_32_56561_57385 or NODE_43_31233_30364 | -
rxn09163_c0: Phospholipase A2 (phosphatidylglycerol, n-C18:0) (periplasm) | H2O + Phosphatidylglycerol dioctadecanoyl => H+ + ocdca + 1-Acyl-sn-glycero-3-phosphoglycerol octadecanoyl | cytosol | 3.1.1.4 | NODE_32_56561_57385 or NODE_43_31233_30364 | -
rxn09164_c0: Phospholipase A2 (phosphatidylglycerol, n-C18:1) (periplasm) | H2O + Phosphatidylglycerol dioctadec-11-enoyl => H+ + octadecenoate + 1-Acyl-sn-glycero-3-phosphoglycerol octadec-11-enoyl | cytosol | 3.1.1.4 | NODE_32_56561_57385 or NODE_43_31233_30364 | -